One subsystem of ecoli_k12 (kshitijtandon/fisabio-gapseq-workshop), a genome-scale metabolic model of an organism or community that the file does not name: 6 reactions and 6 genes.

1. fumarate reductase, EC 1.3.5.1
   Fumarate + Menaquinol 8 → Succinate + Menaquinone 8  (cytosol)
   Genes: (NP_415251.1 or NP_415252.1 or NP_418578.1) and NP_418575.1 and NP_418576.1

2. fumarate reductase complex (i.e. FRD, involved in anaerobic respiration, repressed in aerobic respiration), EC 1.3.5.1
   Succinate + Ubiquinone-8 → Fumarate + Ubiquinol-8  (cytosol)
   Genes: (NP_415251.1 or NP_415252.1 or NP_417069.1 or NP_418578.1) and NP_418575.1 and NP_418576.1

3. fumarate reductase, EC 1.3.5.1
   Fumarate + 2-Demethylmenaquinol 8 → Succinate + 2-Demethylmenaquinone 8  (cytosol)
   Genes: (NP_415251.1 or NP_415252.1 or NP_418578.1) and NP_418575.1 and NP_418576.1

4. Succinic dehydrogenase, EC 1.3.5.1
   Succinate + Ubiquinone-6 → Fumarate + Ubiquinol-6  (cytosol)
   Genes: (NP_415251.1 or NP_415252.1 or NP_417069.1 or NP_418578.1) and NP_418575.1 and NP_418576.1

5. succinate dehydrogenase (menaquinol 7:0 proton), EC 1.3.5.1
   Fumarate [cytosol] + mql7 [extracellular space] ⇌ Succinate [cytosol] + Menaquinone 7 [extracellular space]
   Genes: (NP_415251.1 or NP_415252.1 or NP_418578.1) and NP_418575.1 and NP_418576.1

6. succinate dehydrogenase (methylmenaquinol 7: 0proton), EC 1.3.5.1
   Fumarate [cytosol] + methymenaquinol 7 [extracellular space] → Succinate [cytosol] + methylmenaquinone 7 [extracellular space]
   Genes: (NP_415251.1 or NP_415252.1 or NP_418578.1) and NP_418575.1 and NP_418576.1

Subsystem: succinate to cytochrome bo oxidase electron transfer